Pathway: Fatty acid metabolism - Macadamia integrifolia (macadamia nut)
KEGG pathway ming01212
Organism: Macadamia integrifolia (macadamia nut) (Eukaryotes > Plants > Eudicots > Protea family)
Genes are placed on KEGG's reference pathway by orthology. The organism may not use every step.
Class: Pathway map

## Fatty acid biosynthesis, elongation (module M00083, complete in this genome)
Step 1: Acetyl-[acyl-carrier protein] + Malonyl-[acyl-carrier protein] => Acetoacetyl-[acp]. Acetyl-[acyl-carrier protein] + Malonyl-[acyl-carrier protein] <=> Acetoacetyl-[acp] + CO2 + Acyl-carrier protein (R04355, EC 2.3.1.179). Catalysed by 3-oxoacyl-[acyl-carrier-protein] synthase II: 122058664, 122059485, 122059488, 122066752, 122081174, 122082019, 122083156, 122087973.
Step 2: Acetoacetyl-[acp] => (3R)-3-Hydroxybutanoyl-[acyl-carrier protein]. (3R)-3-Hydroxybutanoyl-[acyl-carrier protein] + NADP+ <=> Acetoacetyl-[acp] + NADPH + H+ (R04533, EC 1.1.1.100). Catalysed by 3-oxoacyl-[acyl-carrier protein] reductase: 122061346, 122061941, 122076268, 122087444.
Step 3: (3R)-3-Hydroxybutanoyl-[acyl-carrier protein] => But-2-enoyl-[acyl-carrier protein]. (3R)-3-Hydroxybutanoyl-[acyl-carrier protein] <=> But-2-enoyl-[acyl-carrier protein] + H2O (R04428, EC 4.2.1.59). Catalysed by 3-hydroxyacyl-[acyl-carrier-protein] dehydratase: 122073281.
Step 4: But-2-enoyl-[acyl-carrier protein] => Butyryl-[acp]. Butyryl-[acp] + NAD+ <=> But-2-enoyl-[acyl-carrier protein] + NADH + H+ (R04429, EC 1.3.1.9). Catalysed by enoyl-[acyl-carrier protein] reductase I: 122062129, 122088454. Alternatively: Butyryl-[acp] + NADP+ <=> But-2-enoyl-[acyl-carrier protein] + NADPH + H+ (R04430, EC 1.3.1.10, 1.3.1.-). Catalysed by enoyl-[acyl-carrier protein] reductase I: 122062129, 122088454; mitochondrial enoyl-[acyl-carrier protein] reductase / trans-2-enoyl-CoA reductase: 122085690.
Step 5: Butyryl-[acp] + Malonyl-[acyl-carrier protein] => 3-Oxohexanoyl-[acp]. Butyryl-[acp] + Malonyl-[acyl-carrier protein] <=> 3-Oxohexanoyl-[acp] + CO2 + Acyl-carrier protein (R04952, EC 2.3.1.179). Catalysed by 3-oxoacyl-[acyl-carrier-protein] synthase II: 122058664, 122059485, 122059488, 122066752, 122081174, 122082019, 122083156, 122087973.
Step 6: 3-Oxohexanoyl-[acp] => (3R)-3-Hydroxyhexanoyl-[acyl-carrier protein]. (3R)-3-Hydroxyhexanoyl-[acyl-carrier protein] + NADP+ <=> 3-Oxohexanoyl-[acp] + NADPH + H+ (R04953, EC 1.1.1.100). Catalysed by 3-oxoacyl-[acyl-carrier protein] reductase: 122061346, 122061941, 122076268, 122087444.
Step 7: (3R)-3-Hydroxyhexanoyl-[acyl-carrier protein] => trans-Hex-2-enoyl-[acp]. (3R)-3-Hydroxyhexanoyl-[acyl-carrier protein] <=> trans-Hex-2-enoyl-[acp] + H2O (R04954, EC 4.2.1.59). Catalysed by 3-hydroxyacyl-[acyl-carrier-protein] dehydratase: 122073281.
Step 8: trans-Hex-2-enoyl-[acp] => Hexanoyl-[acp]. Hexanoyl-[acp] + NAD+ <=> trans-Hex-2-enoyl-[acp] + NADH + H+ (R04955, EC 1.3.1.9). Catalysed by enoyl-[acyl-carrier protein] reductase I: 122062129, 122088454. Alternatively: Hexanoyl-[acp] + NADP+ <=> trans-Hex-2-enoyl-[acp] + NADPH + H+ (R04956, EC 1.3.1.10, 1.3.1.-). Catalysed by enoyl-[acyl-carrier protein] reductase I: 122062129, 122088454; mitochondrial enoyl-[acyl-carrier protein] reductase / trans-2-enoyl-CoA reductase: 122085690.
Step 9: Hexanoyl-[acp] + Malonyl-[acyl-carrier protein] => 3-Oxooctanoyl-[acp]. Hexanoyl-[acp] + Malonyl-[acyl-carrier protein] <=> 3-Oxooctanoyl-[acp] + CO2 + Acyl-carrier protein (R04957, EC 2.3.1.179). Catalysed by 3-oxoacyl-[acyl-carrier-protein] synthase II: 122058664, 122059485, 122059488, 122066752, 122081174, 122082019, 122083156, 122087973.
Step 10: 3-Oxooctanoyl-[acp] => (3R)-3-Hydroxyoctanoyl-[acyl-carrier protein]. (3R)-3-Hydroxyoctanoyl-[acyl-carrier protein] + NADP+ <=> 3-Oxooctanoyl-[acp] + NADPH + H+ (R04536, EC 1.1.1.100). Catalysed by 3-oxoacyl-[acyl-carrier protein] reductase: 122061346, 122061941, 122076268, 122087444.
Step 11: (3R)-3-Hydroxyoctanoyl-[acyl-carrier protein] => trans-Oct-2-enoyl-[acp]. (3R)-3-Hydroxyoctanoyl-[acyl-carrier protein] <=> trans-Oct-2-enoyl-[acp] + H2O (R04537, EC 4.2.1.59). Catalysed by 3-hydroxyacyl-[acyl-carrier-protein] dehydratase: 122073281.
Step 12: trans-Oct-2-enoyl-[acp] => Octanoyl-[acp]. Octanoyl-[acp] + NAD+ <=> trans-Oct-2-enoyl-[acp] + NADH + H+ (R04958, EC 1.3.1.9). Catalysed by enoyl-[acyl-carrier protein] reductase I: 122062129, 122088454. Alternatively: Octanoyl-[acp] + NADP+ <=> trans-Oct-2-enoyl-[acp] + NADPH + H+ (R04959, EC 1.3.1.10, 1.3.1.-). Catalysed by enoyl-[acyl-carrier protein] reductase I: 122062129, 122088454; mitochondrial enoyl-[acyl-carrier protein] reductase / trans-2-enoyl-CoA reductase: 122085690.
Step 13: Octanoyl-[acp] + Malonyl-[acyl-carrier protein] => 3-Oxodecanoyl-[acp]. Octanoyl-[acp] + Malonyl-[acyl-carrier protein] <=> 3-Oxodecanoyl-[acp] + CO2 + Acyl-carrier protein (R04960, EC 2.3.1.179). Catalysed by 3-oxoacyl-[acyl-carrier-protein] synthase II: 122058664, 122059485, 122059488, 122066752, 122081174, 122082019, 122083156, 122087973.
Step 14: 3-Oxodecanoyl-[acp] => (3R)-3-Hydroxydecanoyl-[acyl-carrier protein]. (3R)-3-Hydroxydecanoyl-[acyl-carrier protein] + NADP+ <=> 3-Oxodecanoyl-[acp] + NADPH (R04534, EC 1.1.1.100). Catalysed by 3-oxoacyl-[acyl-carrier protein] reductase: 122061346, 122061941, 122076268, 122087444.
Step 15: (3R)-3-Hydroxydecanoyl-[acyl-carrier protein] => trans-Dec-2-enoyl-[acp]. (3R)-3-Hydroxydecanoyl-[acyl-carrier protein] <=> trans-Dec-2-enoyl-[acp] + H2O (R04535, EC 4.2.1.59). Catalysed by 3-hydroxyacyl-[acyl-carrier-protein] dehydratase: 122073281.
Step 16: trans-Dec-2-enoyl-[acp] => Decanoyl-[acp]. Decanoyl-[acp] + NAD+ <=> trans-Dec-2-enoyl-[acp] + NADH + H+ (R04961, EC 1.3.1.9). Catalysed by enoyl-[acyl-carrier protein] reductase I: 122062129, 122088454. Alternatively: Decanoyl-[acp] + NADP+ <=> trans-Dec-2-enoyl-[acp] + NADPH + H+ (R04962, EC 1.3.1.10, 1.3.1.-). Catalysed by enoyl-[acyl-carrier protein] reductase I: 122062129, 122088454; mitochondrial enoyl-[acyl-carrier protein] reductase / trans-2-enoyl-CoA reductase: 122085690.
Step 17: Decanoyl-[acp] + Malonyl-[acyl-carrier protein] => 3-Oxododecanoyl-[acp]. Decanoyl-[acp] + Malonyl-[acyl-carrier protein] <=> 3-Oxododecanoyl-[acp] + CO2 + Acyl-carrier protein (R04963, EC 2.3.1.179). Catalysed by 3-oxoacyl-[acyl-carrier-protein] synthase II: 122058664, 122059485, 122059488, 122066752, 122081174, 122082019, 122083156, 122087973.
Step 18: 3-Oxododecanoyl-[acp] => (3R)-3-Hydroxydodecanoyl-[acyl-carrier protein]. (3R)-3-Hydroxydodecanoyl-[acyl-carrier protein] + NADP+ <=> 3-Oxododecanoyl-[acp] + NADPH + H+ (R04964, EC 1.1.1.100). Catalysed by 3-oxoacyl-[acyl-carrier protein] reductase: 122061346, 122061941, 122076268, 122087444.
Step 19: (3R)-3-Hydroxydodecanoyl-[acyl-carrier protein] => trans-Dodec-2-enoyl-[acp]. (3R)-3-Hydroxydodecanoyl-[acyl-carrier protein] <=> trans-Dodec-2-enoyl-[acp] + H2O (R04965, EC 4.2.1.59). Catalysed by 3-hydroxyacyl-[acyl-carrier-protein] dehydratase: 122073281.
Step 20: trans-Dodec-2-enoyl-[acp] => Dodecanoyl-[acyl-carrier protein]. Dodecanoyl-[acyl-carrier protein] + NAD+ <=> trans-Dodec-2-enoyl-[acp] + NADH + H+ (R04724, EC 1.3.1.9). Catalysed by enoyl-[acyl-carrier protein] reductase I: 122062129, 122088454. Alternatively: Dodecanoyl-[acyl-carrier protein] + NADP+ <=> trans-Dodec-2-enoyl-[acp] + NADPH + H+ (R04725, EC 1.3.1.10, 1.3.1.-). Catalysed by enoyl-[acyl-carrier protein] reductase I: 122062129, 122088454; mitochondrial enoyl-[acyl-carrier protein] reductase / trans-2-enoyl-CoA reductase: 122085690.
Step 21: Dodecanoyl-[acyl-carrier protein] + Malonyl-[acyl-carrier protein] => 3-Oxotetradecanoyl-[acp]. Dodecanoyl-[acyl-carrier protein] + Malonyl-[acyl-carrier protein] <=> 3-Oxotetradecanoyl-[acp] + CO2 + Acyl-carrier protein (R04726, EC 2.3.1.179). Catalysed by 3-oxoacyl-[acyl-carrier-protein] synthase II: 122058664, 122059485, 122059488, 122066752, 122081174, 122082019, 122083156, 122087973.
Step 22: 3-Oxotetradecanoyl-[acp] => (3R)-3-Hydroxytetradecanoyl-[acyl-carrier protein]. (3R)-3-Hydroxytetradecanoyl-[acyl-carrier protein] + NADP+ <=> 3-Oxotetradecanoyl-[acp] + NADPH + H+ (R04566, EC 1.1.1.100). Catalysed by 3-oxoacyl-[acyl-carrier protein] reductase: 122061346, 122061941, 122076268, 122087444.
Step 23: (3R)-3-Hydroxytetradecanoyl-[acyl-carrier protein] => trans-Tetradec-2-enoyl-[acp]. (3R)-3-Hydroxytetradecanoyl-[acyl-carrier protein] <=> trans-Tetradec-2-enoyl-[acp] + H2O (R04568, EC 4.2.1.59). Catalysed by 3-hydroxyacyl-[acyl-carrier-protein] dehydratase: 122073281.
Step 24: trans-Tetradec-2-enoyl-[acp] => Tetradecanoyl-[acp]. Tetradecanoyl-[acp] + NAD+ <=> trans-Tetradec-2-enoyl-[acp] + NADH + H+ (R04966, EC 1.3.1.9). Catalysed by enoyl-[acyl-carrier protein] reductase I: 122062129, 122088454. Alternatively: Tetradecanoyl-[acp] + NADP+ <=> trans-Tetradec-2-enoyl-[acp] + NADPH + H+ (R04967, EC 1.3.1.10, 1.3.1.-). Catalysed by enoyl-[acyl-carrier protein] reductase I: 122062129, 122088454; mitochondrial enoyl-[acyl-carrier protein] reductase / trans-2-enoyl-CoA reductase: 122085690.
Step 25: Tetradecanoyl-[acp] + Malonyl-[acyl-carrier protein] => 3-Oxohexadecanoyl-[acp]. Tetradecanoyl-[acp] + Malonyl-[acyl-carrier protein] <=> 3-Oxohexadecanoyl-[acp] + CO2 + Acyl-carrier protein (R04968, EC 2.3.1.179). Catalysed by 3-oxoacyl-[acyl-carrier-protein] synthase II: 122058664, 122059485, 122059488, 122066752, 122081174, 122082019, 122083156, 122087973.
Step 26: 3-Oxohexadecanoyl-[acp] => (3R)-3-Hydroxypalmitoyl-[acyl-carrier protein]. (3R)-3-Hydroxypalmitoyl-[acyl-carrier protein] + NADP+ <=> 3-Oxohexadecanoyl-[acp] + NADPH + H+ (R04543, EC 1.1.1.100). Catalysed by 3-oxoacyl-[acyl-carrier protein] reductase: 122061346, 122061941, 122076268, 122087444.
Step 27: (3R)-3-Hydroxypalmitoyl-[acyl-carrier protein] => trans-Hexadec-2-enoyl-[acp]. (3R)-3-Hydroxypalmitoyl-[acyl-carrier protein] <=> trans-Hexadec-2-enoyl-[acp] + H2O (R04544, EC 4.2.1.59). Catalysed by 3-hydroxyacyl-[acyl-carrier-protein] dehydratase: 122073281.
Step 28: trans-Hexadec-2-enoyl-[acp] => Hexadecanoyl-[acp]. Hexadecanoyl-[acp] + NAD+ <=> trans-Hexadec-2-enoyl-[acp] + NADH + H+ (R04969, EC 1.3.1.9). Catalysed by enoyl-[acyl-carrier protein] reductase I: 122062129, 122088454. Alternatively: Hexadecanoyl-[acp] + NADP+ <=> trans-Hexadec-2-enoyl-[acp] + NADPH + H+ (R04970, EC 1.3.1.10, 1.3.1.-). Catalysed by enoyl-[acyl-carrier protein] reductase I: 122062129, 122088454; mitochondrial enoyl-[acyl-carrier protein] reductase / trans-2-enoyl-CoA reductase: 122085690.

## beta-Oxidation (module M00087, complete in this genome)
Step 1: Palmitoyl-CoA => trans-Hexadec-2-enoyl-CoA. Palmitoyl-CoA + FAD <=> trans-Hexadec-2-enoyl-CoA + FADH2 (R01279, EC 1.3.3.6, 1.3.8.7). Catalysed by acyl-CoA oxidase: 122082081, 122089241, 122092067, 122092068; acyl-CoA dehydrogenase: 122092023.
Step 2: trans-Hexadec-2-enoyl-CoA <=> (S)-3-Hydroxyhexadecanoyl-CoA. (S)-3-Hydroxyhexadecanoyl-CoA <=> trans-Hexadec-2-enoyl-CoA + H2O (R04738, EC 4.2.1.17). Catalysed by enoyl-CoA hydratase: 122091086; enoyl-CoA hydratase/3-hydroxyacyl-CoA dehydrogenase: 122070826, 122076058, 122082607, 122091877.
Step 3: (S)-3-Hydroxyhexadecanoyl-CoA <=> 3-Oxopalmitoyl-CoA. (S)-3-Hydroxyhexadecanoyl-CoA + NAD+ <=> 3-Oxopalmitoyl-CoA + NADH + H+ (R04737, EC 1.1.1.211, 1.1.1.35). Catalysed by enoyl-CoA hydratase/3-hydroxyacyl-CoA dehydrogenase: 122070826, 122076058, 122082607, 122091877.
Step 4: 3-Oxopalmitoyl-CoA <=> Tetradecanoyl-CoA + Acetyl-CoA. Tetradecanoyl-CoA + Acetyl-CoA <=> CoA + 3-Oxopalmitoyl-CoA (R03991, EC 2.3.1.16). Catalysed by acetyl-CoA acyltransferase 1: 122059657, 122091845.
Step 5: Tetradecanoyl-CoA => trans-Tetradec-2-enoyl-CoA. Tetradecanoyl-CoA + FAD <=> trans-Tetradec-2-enoyl-CoA + FADH2 (R03990, EC 1.3.3.6, 1.3.8.7). Catalysed by acyl-CoA oxidase: 122082081, 122089241, 122092067, 122092068; acyl-CoA dehydrogenase: 122092023.
Step 6: trans-Tetradec-2-enoyl-CoA <=> (S)-3-Hydroxytetradecanoyl-CoA. (S)-3-Hydroxytetradecanoyl-CoA <=> trans-Tetradec-2-enoyl-CoA + H2O (R04740, EC 4.2.1.17). Catalysed by enoyl-CoA hydratase: 122091086; enoyl-CoA hydratase/3-hydroxyacyl-CoA dehydrogenase: 122070826, 122076058, 122082607, 122091877.
Step 7: (S)-3-Hydroxytetradecanoyl-CoA <=> 3-Oxotetradecanoyl-CoA. (S)-3-Hydroxytetradecanoyl-CoA + NAD+ <=> 3-Oxotetradecanoyl-CoA + NADH (R04739, EC 1.1.1.211, 1.1.1.35). Catalysed by enoyl-CoA hydratase/3-hydroxyacyl-CoA dehydrogenase: 122070826, 122076058, 122082607, 122091877.
Step 8: 3-Oxotetradecanoyl-CoA <=> Lauroyl-CoA + Acetyl-CoA. Lauroyl-CoA + Acetyl-CoA <=> CoA + 3-Oxotetradecanoyl-CoA (R03858, EC 2.3.1.16). Catalysed by acetyl-CoA acyltransferase 1: 122059657, 122091845.
Step 9: Lauroyl-CoA => 2-trans-Dodecenoyl-CoA. Lauroyl-CoA + FAD <=> 2-trans-Dodecenoyl-CoA + FADH2 (R03857, EC 1.3.3.6, 1.3.8.7). Catalysed by acyl-CoA oxidase: 122082081, 122089241, 122092067, 122092068; acyl-CoA dehydrogenase: 122092023.
Step 10: 2-trans-Dodecenoyl-CoA <=> (S)-3-Hydroxydodecanoyl-CoA. (S)-3-Hydroxydodecanoyl-CoA <=> 2-trans-Dodecenoyl-CoA + H2O (R04170, EC 4.2.1.17). Catalysed by enoyl-CoA hydratase: 122091086; enoyl-CoA hydratase/3-hydroxyacyl-CoA dehydrogenase: 122070826, 122076058, 122082607, 122091877.
Step 11: (S)-3-Hydroxydodecanoyl-CoA <=> 3-Oxododecanoyl-CoA. (S)-3-Hydroxydodecanoyl-CoA + NAD+ <=> 3-Oxododecanoyl-CoA + NADH + H+ (R04741, EC 1.1.1.211, 1.1.1.35). Catalysed by enoyl-CoA hydratase/3-hydroxyacyl-CoA dehydrogenase: 122070826, 122076058, 122082607, 122091877.
Step 12: 3-Oxododecanoyl-CoA <=> Decanoyl-CoA + Acetyl-CoA. Decanoyl-CoA + Acetyl-CoA <=> CoA + 3-Oxododecanoyl-CoA (R04742, EC 2.3.1.16). Catalysed by acetyl-CoA acyltransferase 1: 122059657, 122091845.
Step 13: Decanoyl-CoA => trans-Dec-2-enoyl-CoA. Decanoyl-CoA + FAD <=> trans-Dec-2-enoyl-CoA + FADH2 (R04754, EC 1.3.3.6, 1.3.8.7). Catalysed by acyl-CoA oxidase: 122082081, 122089241, 122092067, 122092068; acyl-CoA dehydrogenase: 122092023.
Step 14: trans-Dec-2-enoyl-CoA <=> (S)-Hydroxydecanoyl-CoA. (S)-Hydroxydecanoyl-CoA <=> trans-Dec-2-enoyl-CoA + H2O (R04744, EC 4.2.1.17). Catalysed by enoyl-CoA hydratase: 122091086; enoyl-CoA hydratase/3-hydroxyacyl-CoA dehydrogenase: 122070826, 122076058, 122082607, 122091877.
Step 15: (S)-Hydroxydecanoyl-CoA <=> 3-Oxodecanoyl-CoA. (S)-Hydroxydecanoyl-CoA + NAD+ <=> 3-Oxodecanoyl-CoA + NADH + H+ (R04743, EC 1.1.1.211, 1.1.1.35). Catalysed by enoyl-CoA hydratase/3-hydroxyacyl-CoA dehydrogenase: 122070826, 122076058, 122082607, 122091877.
Step 16: 3-Oxodecanoyl-CoA <=> Octanoyl-CoA + Acetyl-CoA. Octanoyl-CoA + Acetyl-CoA <=> CoA + 3-Oxodecanoyl-CoA (R03778, EC 2.3.1.16). Catalysed by acetyl-CoA acyltransferase 1: 122059657, 122091845.
Step 17: Octanoyl-CoA => trans-Oct-2-enoyl-CoA. Octanoyl-CoA + FAD <=> trans-Oct-2-enoyl-CoA + FADH2 (R03777, EC 1.3.3.6, 1.3.8.7). Catalysed by acyl-CoA oxidase: 122082081, 122089241, 122092067, 122092068; acyl-CoA dehydrogenase: 122092023.
Step 18: trans-Oct-2-enoyl-CoA <=> (S)-3-Hydroxyoctanoyl-CoA. (S)-3-Hydroxyoctanoyl-CoA <=> trans-Oct-2-enoyl-CoA + H2O (R04746, EC 4.2.1.17). Catalysed by enoyl-CoA hydratase: 122091086; enoyl-CoA hydratase/3-hydroxyacyl-CoA dehydrogenase: 122070826, 122076058, 122082607, 122091877.
Step 19: (S)-3-Hydroxyoctanoyl-CoA <=> 3-Oxooctanoyl-CoA. (S)-3-Hydroxyoctanoyl-CoA + NAD+ <=> 3-Oxooctanoyl-CoA + NADH + H+ (R04745, EC 1.1.1.211, 1.1.1.35). Catalysed by enoyl-CoA hydratase/3-hydroxyacyl-CoA dehydrogenase: 122070826, 122076058, 122082607, 122091877.
Step 20: 3-Oxooctanoyl-CoA <=> Hexanoyl-CoA + Acetyl-CoA. Hexanoyl-CoA + Acetyl-CoA <=> CoA + 3-Oxooctanoyl-CoA (R04747, EC 2.3.1.16). Catalysed by acetyl-CoA acyltransferase 1: 122059657, 122091845.
Step 21: Hexanoyl-CoA => trans-Hex-2-enoyl-CoA. Hexanoyl-CoA + FAD <=> trans-Hex-2-enoyl-CoA + FADH2 (R04751, EC 1.3.3.6, 1.3.8.7). Catalysed by acyl-CoA oxidase: 122082081, 122089241, 122092067, 122092068; acyl-CoA dehydrogenase: 122092023.
Step 22: trans-Hex-2-enoyl-CoA <=> (S)-Hydroxyhexanoyl-CoA. (S)-Hydroxyhexanoyl-CoA <=> trans-Hex-2-enoyl-CoA + H2O (R04749, EC 4.2.1.17). Catalysed by enoyl-CoA hydratase: 122091086; enoyl-CoA hydratase/3-hydroxyacyl-CoA dehydrogenase: 122070826, 122076058, 122082607, 122091877.
Step 23: (S)-Hydroxyhexanoyl-CoA <=> 3-Oxohexanoyl-CoA. (S)-Hydroxyhexanoyl-CoA + NAD+ <=> 3-Oxohexanoyl-CoA + NADH + H+ (R04748, EC 1.1.1.211, 1.1.1.35). Catalysed by enoyl-CoA hydratase/3-hydroxyacyl-CoA dehydrogenase: 122070826, 122076058, 122082607, 122091877.
Step 24: 3-Oxohexanoyl-CoA <=> Butanoyl-CoA + Acetyl-CoA. Acetyl-CoA + Butanoyl-CoA <=> CoA + 3-Oxohexanoyl-CoA (R01177, EC 2.3.1.16, 2.3.1.9). Catalysed by acetyl-CoA C-acetyltransferase: 122070379, 122076681; acetyl-CoA acyltransferase 1: 122059657, 122091845.
Step 25: Butanoyl-CoA <=> Crotonoyl-CoA. Butanoyl-CoA + FAD <=> FADH2 + Crotonoyl-CoA (R01175, EC 1.3.3.6, 1.3.8.7). Catalysed by acyl-CoA oxidase: 122082081, 122089241, 122092067, 122092068; acyl-CoA dehydrogenase: 122092023.
Step 26: Crotonoyl-CoA <=> (S)-3-Hydroxybutanoyl-CoA. (S)-3-Hydroxybutanoyl-CoA <=> Crotonoyl-CoA + H2O (R03026, EC 4.2.1.17). Catalysed by enoyl-CoA hydratase: 122091086; enoyl-CoA hydratase/3-hydroxyacyl-CoA dehydrogenase: 122070826, 122076058, 122082607, 122091877.
Step 27: (S)-3-Hydroxybutanoyl-CoA <=> Acetoacetyl-CoA. (S)-3-Hydroxybutanoyl-CoA + NAD+ <=> Acetoacetyl-CoA + NADH + H+ (R01975, EC 1.1.1.35). Catalysed by enoyl-CoA hydratase/3-hydroxyacyl-CoA dehydrogenase: 122070826, 122076058, 122082607, 122091877.
Step 28: Acetoacetyl-CoA <=> Acetyl-CoA. 2 Acetyl-CoA <=> CoA + Acetoacetyl-CoA (R00238, EC 2.3.1.16, 2.3.1.9). Catalysed by acetyl-CoA C-acetyltransferase: 122070379, 122076681; acetyl-CoA acyltransferase 1: 122059657, 122091845.

## Fatty acid biosynthesis, initiation (module M00082, complete in this genome)
Step 1: Acetyl-CoA => Malonyl-CoA. ATP + Acetyl-CoA + HCO3- <=> ADP + Orthophosphate + Malonyl-CoA (R00742, EC 6.4.1.2). Catalysed by acetyl-CoA carboxylase, biotin carboxylase subunit: 122071688; acetyl-CoA carboxylase carboxyl transferase subunit beta: accD (20832706); acetyl-CoA carboxylase biotin carboxyl carrier protein: 122068458, 122071661, 122077164; acetyl-CoA carboxylase / biotin carboxylase 1: 122072799, 122093940.
Step 2: Malonyl-CoA => Malonyl-[acyl-carrier protein]. Malonyl-CoA + Acyl-carrier protein <=> CoA + Malonyl-[acyl-carrier protein] (R01626, EC 2.3.1.39). Catalysed by [acyl-carrier-protein] S-malonyltransferase: 122087407.
Step 3: From the substrate of step 1: Acetyl-CoA => Acetyl-[acyl-carrier protein]. Reaction R01624. No gene is listed for this step.
Step 4: Acetyl-[acyl-carrier protein] + Malonyl-[acyl-carrier protein] => Acetoacetyl-[acp]. Reaction R04355 (122058664, 122059485, 122059488, 122066752, 122081174, 122082019, 122083156, 122087973), as in step 1 of module M00083.
Alternative to steps 3-4: Acetyl-CoA + Malonyl-[acyl-carrier protein] => Acetoacetyl-[acp]. Acetyl-CoA + Malonyl-[acyl-carrier protein] <=> Acetoacetyl-[acp] + CoA + CO2 (R10707, EC 2.3.1.180). Catalysed by 3-oxoacyl-[acyl-carrier-protein] synthase III: 122081390, 122087396.

## beta-Oxidation, peroxisome, VLCFA (module M00861, partly present)
Step 1: (6Z,9Z,12Z,15Z,18Z,21Z)-Tetracosahexaenoyl-CoA => (2E,6Z,9Z,12Z,15Z,18Z,21Z)-Tetracosaheptaenoyl-CoA. (6Z,9Z,12Z,15Z,18Z,21Z)-Tetracosahexaenoyl-CoA + Oxygen <=> (2E,6Z,9Z,12Z,15Z,18Z,21Z)-Tetracosaheptaenoyl-CoA + Hydrogen peroxide (R07934, EC 1.3.3.6). Catalysed by acyl-CoA oxidase: 122082081, 122089241, 122092067, 122092068.
Step 2: (2E,6Z,9Z,12Z,15Z,18Z,21Z)-Tetracosaheptaenoyl-CoA => (3R,6Z,9Z,12Z,15Z,18Z,21Z)-3-Hydroxytetracosahexaenoyl-CoA. Reaction R07935. No gene is listed for this step.
Step 3: (3R,6Z,9Z,12Z,15Z,18Z,21Z)-3-Hydroxytetracosahexaenoyl-CoA => (6Z,9Z,12Z,15Z,18Z,21Z)-3-Oxotetracosahexaenoyl-CoA. Reaction R07936. No gene is listed for this step.
Step 4: (6Z,9Z,12Z,15Z,18Z,21Z)-3-Oxotetracosahexaenoyl-CoA => (4Z,7Z,10Z,13Z,16Z,19Z)-Docosahexaenoyl-CoA. (4Z,7Z,10Z,13Z,16Z,19Z)-Docosahexaenoyl-CoA + Acetyl-CoA <=> CoA + (6Z,9Z,12Z,15Z,18Z,21Z)-3-Oxotetracosahexaenoyl-CoA (R07937, EC 2.3.1.16). Catalysed by acetyl-CoA acyltransferase 1: 122059657, 122091845.
Step 5: New starting compound: (6Z,9Z,12Z,15Z,18Z)-Tetracosapentaenoyl-CoA => (2E,6Z,9Z,12Z,15Z,18Z)-Tetracosahexaenoyl-CoA. (6Z,9Z,12Z,15Z,18Z)-Tetracosapentaenoyl-CoA + Oxygen <=> (2E,6Z,9Z,12Z,15Z,18Z)-Tetracosahexaenoyl-CoA + Hydrogen peroxide (R07950, EC 1.3.3.6). Catalysed by acyl-CoA oxidase: 122082081, 122089241, 122092067, 122092068.
Step 6: (2E,6Z,9Z,12Z,15Z,18Z)-Tetracosahexaenoyl-CoA => (3R,6Z,9Z,12Z,15Z,18Z)-3-Hydroxytetracosapentaenoyl-CoA. Reaction R07951. No gene is listed for this step.
Step 7: (3R,6Z,9Z,12Z,15Z,18Z)-3-Hydroxytetracosapentaenoyl-CoA => (6Z,9Z,12Z,15Z,18Z)-3-Oxotetracosapentaenoyl-CoA. Reaction R07952. No gene is listed for this step.
Step 8: (6Z,9Z,12Z,15Z,18Z)-3-Oxotetracosapentaenoyl-CoA => (4Z,7Z,10Z,13Z,16Z)-Docosapentaenoyl-CoA. (4Z,7Z,10Z,13Z,16Z)-Docosapentaenoyl-CoA + Acetyl-CoA <=> CoA + (6Z,9Z,12Z,15Z,18Z)-3-Oxotetracosapentaenoyl-CoA (R07953, EC 2.3.1.16). Catalysed by acetyl-CoA acyltransferase 1: 122059657, 122091845.

## Further reactions
trans-Hex-2-enoyl-CoA => Hexanoyl-CoA. trans-Hex-2-enoyl-CoA + NADPH + H+ <=> Hexanoyl-CoA + NADP+ (R06985, EC 1.3.1.38). Catalysed by mitochondrial enoyl-[acyl-carrier protein] reductase / trans-2-enoyl-CoA reductase: 122085690.
trans-Oct-2-enoyl-CoA => Octanoyl-CoA. Octanoyl-CoA + NADP+ <=> trans-Oct-2-enoyl-CoA + NADPH + H+ (R03776, EC 1.3.1.38). Catalysed by mitochondrial enoyl-[acyl-carrier protein] reductase / trans-2-enoyl-CoA reductase: 122085690.
trans-Dec-2-enoyl-CoA => Decanoyl-CoA. Decanoyl-CoA + NADP+ <=> trans-Dec-2-enoyl-CoA + NADPH + H+ (R04753, EC 1.3.1.38). Catalysed by mitochondrial enoyl-[acyl-carrier protein] reductase / trans-2-enoyl-CoA reductase: 122085690.
2-trans-Dodecenoyl-CoA => Lauroyl-CoA. Lauroyl-CoA + NADP+ <=> 2-trans-Dodecenoyl-CoA + NADPH + H+ (R03856, EC 1.3.1.38). Catalysed by mitochondrial enoyl-[acyl-carrier protein] reductase / trans-2-enoyl-CoA reductase: 122085690.
trans-Tetradec-2-enoyl-CoA => Tetradecanoyl-CoA. Tetradecanoyl-CoA + NADP+ <=> trans-Tetradec-2-enoyl-CoA + NADPH + H+ (R03989, EC 1.3.1.38). Catalysed by mitochondrial enoyl-[acyl-carrier protein] reductase / trans-2-enoyl-CoA reductase: 122085690.
trans-Hexadec-2-enoyl-CoA => Palmitoyl-CoA. Palmitoyl-CoA + NADP+ <=> trans-Hexadec-2-enoyl-CoA + NADPH + H+ (R01278, EC 1.3.1.38). Catalysed by mitochondrial enoyl-[acyl-carrier protein] reductase / trans-2-enoyl-CoA reductase: 122085690.
Hexadecanoic acid => Palmitoyl-CoA. ATP + Hexadecanoic acid + CoA <=> AMP + Palmitoyl-CoA + Diphosphate (R01280, EC 6.2.1.3). Catalysed by long-chain-fatty-acid---CoA ligase: 122061799, 122064539, 122068712, 122074473, 122081164, 122082389, 122091422, 122094040.
Hexadecanoyl-[acp] => Hexadecanoic acid. Hexadecanoyl-[acp] + H2O <=> Acyl-carrier protein + Hexadecanoic acid (R01706, EC 3.1.2.14). Catalysed by fatty acyl-ACP thioesterase B: 122057040, 122057929, 122062163, 122075561, 122080762, 122080975, 122082115.
Hexadecanoyl-[acp] => 3-Oxostearoyl-[acp]. Hexadecanoyl-[acp] + Malonyl-[acyl-carrier protein] <=> 3-Oxostearoyl-[acp] + Acyl-carrier protein + CO2 (R07762, EC 2.3.1.179). Catalysed by 3-oxoacyl-[acyl-carrier-protein] synthase II: 122058664, 122059485, 122059488, 122066752, 122081174, 122082019, 122083156, 122087973.
3-Oxostearoyl-[acp] => (3R)-3-Hydroxyoctadecanoyl-[acyl-carrier protein]. 3-Oxostearoyl-[acp] + NADPH + H+ <=> (3R)-3-Hydroxyoctadecanoyl-[acyl-carrier protein] + NADP+ (R07763, EC 1.1.1.100). Catalysed by 3-oxoacyl-[acyl-carrier protein] reductase: 122061346, 122061941, 122076268, 122087444.
(3R)-3-Hydroxyoctadecanoyl-[acyl-carrier protein] => (2E)-Octadecenoyl-[acp]. (3R)-3-Hydroxyoctadecanoyl-[acyl-carrier protein] <=> (2E)-Octadecenoyl-[acp] + H2O (R07764, EC 2.3.1.-, 4.2.1.-). Catalysed by 3-hydroxyacyl-[acyl-carrier-protein] dehydratase: 122073281.
(2E)-Octadecenoyl-[acp] => Octadecanoyl-[acyl-carrier protein]. (2E)-Octadecenoyl-[acp] + NADH + H+ <=> Octadecanoyl-[acyl-carrier protein] + NAD+ (R07765, EC 1.3.1.9). Catalysed by enoyl-[acyl-carrier protein] reductase I: 122062129, 122088454.
Links Octadecanoyl-[acyl-carrier protein] and Oleoyl-[acyl-carrier protein]. Octadecanoyl-[acyl-carrier protein] + 2 Reduced ferredoxin + Oxygen + 2 H+ <=> Oleoyl-[acyl-carrier protein] + 2 Oxidized ferredoxin + 2 H2O (R03370, EC 1.14.19.2). Catalysed by acyl-[acyl-carrier protein] desaturase: 122067195, 122067532, 122075217, 122076150, 122076302, 122076956, 122076957, 122078774, 122078940, 122078997, 122079051, 122080033, 122080039, 122080058, 122091607, 122092898, 122093487.
Palmitoyl-CoA => Hexadecanoic acid. Palmitoyl-CoA + H2O <=> CoA + Hexadecanoic acid (R01274, EC 3.1.2.22). Catalysed by palmitoyl-protein thioesterase: 122081897, 122085140.
3-Oxostearoyl-CoA => 3-Hydroxyoctadecanoyl-CoA. 3-Oxostearoyl-CoA + NADPH + H+ <=> 3-Hydroxyoctadecanoyl-CoA + NADP+ (R07759, EC 1.1.1.330). Catalysed by 17beta-estradiol 17-dehydrogenase / very-long-chain 3-oxoacyl-CoA reductase: 122072005, 122075105, 122075698, 122077272.
3-Hydroxyoctadecanoyl-CoA => (2E)-Octadecenoyl-CoA. 3-Hydroxyoctadecanoyl-CoA <=> (2E)-Octadecenoyl-CoA + H2O (R07760, EC 4.2.1.134). Catalysed by very-long-chain (3R)-3-hydroxyacyl-CoA dehydratase: 122075130, 122075436.
(2E)-Octadecenoyl-CoA => Stearoyl-CoA. (2E)-Octadecenoyl-CoA + NADPH + H+ <=> Stearoyl-CoA + NADP+ (R07761, EC 1.3.1.93). Catalysed by very-long-chain enoyl-CoA reductase: 122077021.
Links Oleoyl-CoA and Linoleoyl-CoA. Oleoyl-CoA + 2 Ferrocytochrome b5 + Oxygen + 2 H+ <=> Linoleoyl-CoA + 2 Ferricytochrome b5 + 2 H2O (R11043, EC 1.14.19.6). Catalysed by omega-6 fatty acid desaturase / acyl-lipid omega-6 desaturase (Delta-12 desaturase): 122061917, 122087967.
Malonate => Malonyl-CoA. ATP + Malonate + CoA <=> AMP + Diphosphate + Malonyl-CoA (R12300, EC 6.2.1.76, 6.2.1.-). Catalysed by malonyl-CoA/methylmalonyl-CoA synthetase: 122077282.

## Modules complete in this genome
beta-Oxidation, acyl-CoA synthesis (M00086)
Fatty acid elongation in endoplasmic reticulum (M00415)
Fatty acid biosynthesis, initiation (M00082)
Fatty acid biosynthesis, elongation (M00083)
beta-Oxidation (M00087)
